One subsystem of Lactobacillus backii strain L101 (Tjmoutinho/Lactobacillus), a genome-scale metabolic model of Loigolactobacillus backii: 4 reactions and 4 genes.
The model file names no subsystems; reactions are grouped by the subsystem or pathway that their identifiers have in BiGG, VMH, KEGG or MetaCyc, so a group may be only a fragment of its pathway.

reaction | equation | compartment | EC | gene rule | PMID
Sedoheptulose 1,7-bisphosphate D-glyceraldehyde-3-phosphate-lyase | Sedoheptulose 1,7-bisphosphate <=> Glycerone-phosphate + D-Erythrose4-phosphate | cytosol | 4.1.2.-, 4.1.2.13 | 375175__SBML_DOT&SBML_DOT__peg_._1653 | -
D-Fructose 6-phosphate:D-glyceraldehyde-3-phosphate glycolaldehyde transferase | D-fructose-6-phosphate + Glyceraldehyde3-phosphate <=> D-Xylulose5-phosphate + D-Erythrose4-phosphate | cytosol | 2.2.1.1 | 375175__SBML_DOT&SBML_DOT__peg_._1720 | -
Sedoheptulose 1,7-bisphosphate 1-phosphohydrolase | H2O + Sedoheptulose 1,7-bisphosphate => Phosphate + Sedoheptulose7-phosphate | cytosol | 3.1.3.11, 3.1.3.37 | 375175__SBML_DOT&SBML_DOT__peg_._575 | -
D-fructose-6-phosphate D-erythrose-4-phosphate-lyase (adding phosphate; acetyl-phosphate-forming) | Phosphate + D-fructose-6-phosphate => H2O + Acetylphosphate + D-Erythrose4-phosphate | cytosol | 4.1.2.22 | 375175__SBML_DOT&SBML_DOT__peg_._1680 | -

Subsystem: Carbon fixation in photosynthetic organisms